SRR9206312.asm1 (Gibbons-Lab/2021_microbiome_course_data): PHAs Metabolism
Organism: an organism or community that the file does not name
95 reactions and 3 genes.
The model file names no subsystems; reactions are grouped by the subsystem or pathway that their identifiers have in BiGG, VMH, KEGG or MetaCyc, so a group may be only a fragment of its pathway.

1. 3 Hydroxyacyl ACPCoA Transacylase (3HAACOAT80)
   (R)-3-Hydroxyoctanoyl-[acyl-carrier protein] + CoA ⇌ Acyl carrier protein + (R)-Hydroxyoctanoyl-CoA  (cytosol)
   MetaNetX MNXR94875

2. 3 hydroxyacyl Coa dehydratase   3R  3 hydroxyoctanoyl CoA (RECOAH3)
   (R)-Hydroxyoctanoyl-CoA ⇌ H2O + Trans-Oct-2-enoyl-CoA  (cytosol)
   Genes: k141_54_9

3. R hydroxy acyl CoA thioesterase  C80 (RHACOAE80)
   (R)-Hydroxyoctanoyl-CoA + H2O → 3 hydroxyoctanoic acid + CoA + H+  (cytosol)

4. R 3 Hydroxyacid Acyl CoA Synthetase  C80 (ACSPHAC80)
   3 hydroxyoctanoic acid + ATP + CoA → (R)-Hydroxyoctanoyl-CoA + AMP + Diphosphate  (cytosol)
   Genes: k141_137_23

5. 3R  3 Hydroxyacyl CoANADP oxidoreductase (RHACOAR80), EC 1.1.1.36
   3-Oxooctanoyl-CoA + H+ + NADPH ⇌ (R)-Hydroxyoctanoyl-CoA + NADP+  (cytosol)
   Genes: k141_70_25
   MetaNetX MNXR104024

6. R 3 Hydroxyacid Acyl CoA Synthetase  C40 (ACSPHAC40)
   ATP + (R)-3-Hydroxybutanoate + CoA → (R)-3-Hydroxybutyryl-CoA + AMP + Diphosphate  (cytosol)
   Genes: k141_137_23

7. 3R  3 Hydroxyacyl CoANADP oxidoreductase (RHACOAR100), EC 1.1.1.36
   3-Oxodecanoyl-CoA + H+ + NADPH ⇌ (R)-Hydroxydecanoyl-CoA + NADP+  (cytosol)
   Genes: k141_70_25
   MetaNetX MNXR104020

8. 3 hydroxyacyl Coa dehydratase   3R  3 hydroxydecanoyl CoA (RECOAH4)
   (R)-Hydroxydecanoyl-CoA ⇌ Trans-Dec-2-enoyl-CoA + H2O  (cytosol)
   Genes: k141_54_9

9. R hydroxy acyl CoA thioesterase  C100 (RHACOAE100)
   (R)-Hydroxydecanoyl-CoA + H2O → 3 hydroxydecanoic acid + CoA + H+  (cytosol)

10. R 3 Hydroxyacid Acyl CoA Synthetase  C100 (ACSPHAC100)
   3 hydroxydecanoic acid + ATP + CoA → (R)-Hydroxydecanoyl-CoA + AMP + Diphosphate  (cytosol)
   Genes: k141_137_23

11. 3R  3 Hydroxyacyl CoANADP oxidoreductase (RHACOAR101)
   3 oxo 4Z decenoyl CoA + H+ + NADPH ⇌ 3 Hydroxy 4Z decenoyl CoA + NADP+  (cytosol)
   Genes: k141_70_25

12. 3 hydroxyacyl Coa dehydratase   R  3 hydroxy  4Z  decenyl CoA (RECOAH26)
   3 Hydroxy 4Z decenoyl CoA ⇌ 2 trans 4 cis decadienoyl CoA + H2O  (cytosol)
   Genes: k141_54_9

13. R hydroxy phenyl acyl CoA thioesterase  C101 (RHACOAEP101)
   3 Hydroxy 4Z decenoyl CoA + H2O → 3 Hydroxy 4Z decenic acid + CoA + H+  (cytosol)

14. R 3 Hydroxyacid Acyl CoA Synthetase  C101 (ACSPHAC101)
   3 Hydroxy 4Z decenic acid + ATP + CoA → 3 Hydroxy 4Z decenoyl CoA + AMP + Diphosphate  (cytosol)
   Genes: k141_137_23

15. R  Hydroxyacyl CoANADP oxidoreductase (RHACOAR120)
   3-Oxododecanoyl-CoA + H+ + NADPH ⇌ (R)-3-Hydroxydodecanoyl-CoA + NADP+  (cytosol)
   Genes: k141_70_25
   Rhea 45848, 45849; MetaNetX MNXR104021

16. 3 hydroxyacyl Coa dehydratase   3R  3 hydroxydodecanoyl CoA (RECOAH5)
   (R)-3-Hydroxydodecanoyl-CoA ⇌ Trans-Dodec-2-enoyl-CoA + H2O  (cytosol)
   Genes: k141_54_9

17. R hydroxy acyl CoA thioesterase  C120 (RHACOAE120)
   (R)-3-Hydroxydodecanoyl-CoA + H2O → 3 Hydroxydodecanoic acid + CoA + H+  (cytosol)

18. R 3 Hydroxyacid Acyl CoA Synthetase  C120 (ACSPHAC120)
   3 Hydroxydodecanoic acid + ATP + CoA → (R)-3-Hydroxydodecanoyl-CoA + AMP + Diphosphate  (cytosol)
   Genes: k141_137_23

19. R  Hydroxyacyl CoANADP oxidoreductase (RHACOAR121d5)
   3 oxo 5Z dodedecenyl CoA + H+ + NADPH ⇌ (R)-Hydroxydodecanoyl-5-en-CoA + NADP+  (cytosol)
   Genes: k141_70_25

20. 3 hydroxyacyl Coa dehydratase   3R  3 hydroxy  5Z  dodedecenyl CoA (RECOAH22)
   (R)-Hydroxydodecanoyl-5-en-CoA ⇌ Trans cis dodedeca 2 5 dienoyl CoA + H2O  (cytosol)
   Genes: k141_54_9

21. R hydroxy acyl CoA thioesterase  C121 (RHACOAE121)
   (R)-Hydroxydodecanoyl-5-en-CoA + H2O → 3 Hydroxydodecanoic 5 en acid + CoA + H+  (cytosol)

22. R 3 Hydroxyacid Acyl CoA Synthetase  C121 (ACSPHAC121)
   3 Hydroxydodecanoic 5 en acid + ATP + CoA → (R)-Hydroxydodecanoyl-5-en-CoA + AMP + Diphosphate  (cytosol)
   Genes: k141_137_23

23. R  Hydroxyacyl CoANADP oxidoreductase (RHACOAR121d6)
   3 oxo 6Z dodedecenyl CoA + H+ + NADPH ⇌ 3 hydroxy 6Z dodedecenyl CoA + NADP+  (cytosol)
   Genes: k141_70_25

24. 3 hydroxyacyl Coa dehydratase   R  3 hydroxy  6Z  dodedecenyl CoA (RECOAH25)
   3 hydroxy 6Z dodedecenyl CoA ⇌ Trans cis dodedec 2 6 dienoyl CoA + H2O  (cytosol)
   Genes: k141_54_9

25. R hydroxy acyl CoA thioesterase  C121d6 (RHACOAE121d6)
   3 hydroxy 6Z dodedecenyl CoA + H2O → 3 Hydroxydodecanoic 6 en acid + CoA + H+  (cytosol)

26. R 3 Hydroxyacid Acyl CoA Synthetase  C121d6 (ACSPHAC121d6)
   3 Hydroxydodecanoic 6 en acid + ATP + CoA → 3 hydroxy 6Z dodedecenyl CoA + AMP + Diphosphate  (cytosol)
   Genes: k141_137_23

27. 3R  3 Hydroxyacyl CoANADP oxidoreductase (RHACOAR140), EC 1.1.1.36
   3-Oxotetradecanoyl-CoA + H+ + NADPH ⇌ (R)-3-hydroxytetradecanoyl-coa + NADP+  (cytosol)
   Genes: k141_70_25
   MetaNetX MNXR104022

28. 3 hydroxyacyl Coa dehydratase   3R  3 hydroxytetradecanoyl CoA (RECOAH6)
   (R)-3-hydroxytetradecanoyl-coa ⇌ H2O + Trans-Tetradec-2-enoyl-CoA  (cytosol)
   Genes: k141_54_9

29. R hydroxy acyl CoA thioesterase  C140 (RHACOAE140)
   (R)-3-hydroxytetradecanoyl-coa + H2O → 3 Hydroxytetradecanoic acid + CoA + H+  (cytosol)

30. R 3 Hydroxyacid Acyl CoA Synthetase  C140 (ACSPHAC140)
   3 Hydroxytetradecanoic acid + ATP + CoA → (R)-3-hydroxytetradecanoyl-coa + AMP + Diphosphate  (cytosol)
   Genes: k141_137_23

31. R  Hydroxyacyl CoANADP oxidoreductase (RHACOAR141d5)
   3 oxo 5Z tetradecenyl CoA + H+ + NADPH ⇌ 3 hydroxy 5Z tetradecenyl CoA + NADP+  (cytosol)
   Genes: k141_70_25

32. 3 hydroxyacyl Coa dehydratase   3R  3 hydroxy  5Z  tetradecenyl CoA (RECOAH23)
   3 hydroxy 5Z tetradecenyl CoA ⇌ H2O + Trans cis tetradeca 2 5 dienoyl CoA  (cytosol)
   Genes: k141_54_9

33. R hydroxy acyl CoA thioesterase  C141 (RHACOAE141d5)
   3 hydroxy 5Z tetradecenyl CoA + H2O → 3 hydroxy 5Z tetradecenic acid + CoA + H+  (cytosol)

34. R 3 Hydroxyacid Acyl CoA Synthetase  C141 (ACSPHAC141d5)
   3 hydroxy 5Z tetradecenic acid + ATP + CoA → 3 hydroxy 5Z tetradecenyl CoA + AMP + Diphosphate  (cytosol)
   Genes: k141_137_23

35. R  Hydroxyacyl CoANADP oxidoreductase (RHACOAR141d7)
   3 oxo 7Z tetradecenyl CoA + H+ + NADPH ⇌ (R)-3-hydroxy-cis-myristol-7-eoyl-CoA + NADP+  (cytosol)
   Genes: k141_70_25

36. 3 hydroxyacyl Coa dehydratase   3R  3 hydroxy  7Z  tetradecenyl CoA (RECOAH21)
   (R)-3-hydroxy-cis-myristol-7-eoyl-CoA ⇌ H2O + Trans cis tetradeca 2 7 dienoyl CoA  (cytosol)
   Genes: k141_54_9

37. R hydroxy acyl CoA thioesterase  C141 (RHACOAE141)
   (R)-3-hydroxy-cis-myristol-7-eoyl-CoA + H2O → 3 hydroxy cis myristol 7 en + CoA + H+  (cytosol)

38. R 3 Hydroxyacid Acyl CoA Synthetase  C141 (ACSPHAC141)
   3 hydroxy cis myristol 7 en + ATP + CoA → (R)-3-hydroxy-cis-myristol-7-eoyl-CoA + AMP + Diphosphate  (cytosol)
   Genes: k141_137_23

39. R  Hydroxyacyl CoANADP oxidoreductase (RHACOAR142)
   3 oxo 5Z 8Z tetradec dienyl CoA + H+ + NADPH ⇌ 3 hydroxy 5Z 8Z tetradecedienyl CoA + NADP+  (cytosol)
   Genes: k141_70_25

40. 3 hydroxyacyl Coa dehydratase   3R  3 hydroxy 5Z 8Z  tetradecedienyl CoA (RECOAH24)
   3 hydroxy 5Z 8Z tetradecedienyl CoA ⇌ H2O + Trans cis cis tetradec 2 5 8 trienoyl CoA  (cytosol)
   Genes: k141_54_9

41. R hydroxy acyl CoA thioesterase  C142 (RHACOAE142)
   3 hydroxy 5Z 8Z tetradecedienyl CoA + H2O → 3 hydroxy 5Z 8Z tetradecedienic acid + CoA + H+  (cytosol)

42. R 3 Hydroxyacid Acyl CoA Synthetase  C142 (ACSPHAC142)
   3 hydroxy 5Z 8Z tetradecedienic acid + ATP + CoA → 3 hydroxy 5Z 8Z tetradecedienyl CoA + AMP + Diphosphate  (cytosol)
   Genes: k141_137_23

43. 3R  3 Hydroxyacyl CoANADP oxidoreductase (RHACOAR60), EC 1.1.1.36
   3-Oxohexanoyl-CoA + H+ + NADPH ⇌ (R)-Hydroxyhexanoyl-CoA + NADP+  (cytosol)
   Genes: k141_70_25
   MetaNetX MNXR104023

44. 3 hydroxyacyl Coa dehydratase   3R  3 hydroxyhexanoyl CoA (RECOAH2)
   (R)-Hydroxyhexanoyl-CoA ⇌ H2O + Trans-Hex-2-enoyl-CoA  (cytosol)
   Genes: k141_54_9

45. R hydroxy acyl CoA thioesterase  C60 (RHACOAE60)
   (R)-Hydroxyhexanoyl-CoA + H2O → 3 hydroxyhexanoic acid + CoA + H+  (cytosol)

46. R 3 Hydroxyacid Acyl CoA Synthetase  C60 (ACSPHAC60)
   3 hydroxyhexanoic acid + ATP + CoA → (R)-Hydroxyhexanoyl-CoA + AMP + Diphosphate  (cytosol)
   Genes: k141_137_23

47. 3R  3 Hydroxyacyl CoANADP oxidoreductase (RHACOAR70)
   3 oxoheptanoyl CoA + H+ + NADPH ⇌ 3 Hydroxyheptanoyl CoA + NADP+  (cytosol)
   Genes: k141_70_25

48. 3 hydroxyacyl Coa dehydratase   3R  3 hydroxyheptanoyl CoA (RECOAH9)
   3 Hydroxyheptanoyl CoA ⇌ H2O + Hep 2 enoyl CoA  (cytosol)
   Genes: k141_54_9

49. R hydroxy acyl CoA thioesterase  C70 (RHACOAE70)
   3 Hydroxyheptanoyl CoA + H2O → 3 hydroxyheptanoic acid + CoA + H+  (cytosol)

50. R 3 Hydroxyacid Acyl CoA Synthetase  C70 (ACSPHAC70)
   3 hydroxyheptanoic acid + ATP + CoA → 3 Hydroxyheptanoyl CoA + AMP + Diphosphate  (cytosol)
   Genes: k141_137_23

51. 3R  3 Hydroxyacyl CoANADP oxidoreductase (RHACOAR90)
   3 Oxononanoyl CoA + H+ + NADPH ⇌ 3 Hydroxynonanoyl CoA + NADP+  (cytosol)
   Genes: k141_70_25

52. 3 hydroxyacyl Coa dehydratase   3R  3 hydroxynonanoyl CoA (RECOAH10)
   3 Hydroxynonanoyl CoA ⇌ H2O + Nona 2 enoyl CoA  (cytosol)
   Genes: k141_54_9

53. R hydroxy acyl CoA thioesterase  C90 (RHACOAE90)
   3 Hydroxynonanoyl CoA + H2O → 3 hydroxynonanoic acid + CoA + H+  (cytosol)

54. R 3 Hydroxyacid Acyl CoA Synthetase  C90 (ACSPHAC90)
   3 hydroxynonanoic acid + ATP + CoA → 3 Hydroxynonanoyl CoA + AMP + Diphosphate  (cytosol)
   Genes: k141_137_23

55. R  Hydroxyacyl CoANADP oxidoreductase (RHACOARP100)
   3 Oxophenyldecanoyl CoA + H+ + NADPH ⇌ 3 Hydroxyphenyldecanoyl CoA + NADP+  (cytosol)
   Genes: k141_70_25

56. 3 hydroxyacyl Coa dehydratase   3R  3 hydroxyphenyldecanoyl CoA (RECOAH11)
   3 Hydroxyphenyldecanoyl CoA ⇌ H2O + Phenyl deca 2 enoyl CoA  (cytosol)
   Genes: k141_54_9

57. R hydroxy phenyl acyl CoA thioesterase  Phenyl C100 (RHACOAEP100)
   3 Hydroxyphenyldecanoyl CoA + H2O → 3 Hydroxy 10 phenyldecanoic acid + CoA + H+  (cytosol)

58. R 3 Hydroxyacid Acyl CoA Synthetase  Phenyl C100 (ACSPHACP100)
   3 Hydroxy 10 phenyldecanoic acid + ATP + CoA → 3 Hydroxyphenyldecanoyl CoA + AMP + Diphosphate  (cytosol)
   Genes: k141_137_23

59. R  Hydroxyacyl CoANADP oxidoreductase (RHACOARP40)
   3 Oxophenylbutanoyl CoA + H+ + NADPH ⇌ 3 Hydroxyphenylbutanoyl CoA + NADP+  (cytosol)
   Genes: k141_70_25

60. 3 hydroxyacyl Coa dehydratase   3R  3 hydroxyphenylbutanoyl CoA (RECOAH17)
   3 Hydroxyphenylbutanoyl CoA ⇌ H2O + 4 Phenyl but 2 enoyl CoA  (cytosol)
   Genes: k141_54_9

61. R hydroxy phenyl acyl CoA thioesterase  Phenyl C40 (RHACOAEP40)
   3 Hydroxyphenylbutanoyl CoA + H2O → 3 Hydroxyphenylbutanoic acid + CoA + H+  (cytosol)

62. R 3 Hydroxyacid Acyl CoA Synthetase  Phenyl C40 (ACSPHACP40)
   3 Hydroxyphenylbutanoic acid + ATP + CoA → 3 Hydroxyphenylbutanoyl CoA + AMP + Diphosphate  (cytosol)
   Genes: k141_137_23

63. R  Hydroxyacyl CoANADP oxidoreductase (RHACOARP50)
   3 Oxophenylpentanoyl CoA + H+ + NADPH ⇌ 3 Hydroxyphenylpentanoyl CoA + NADP+  (cytosol)
   Genes: k141_70_25

64. 3 hydroxyacyl Coa dehydratase   3R  3 hydroxyphenylpentanoyl CoA (RECOAH16)
   3 Hydroxyphenylpentanoyl CoA ⇌ H2O + Phenyl pent 2 enoyl CoA  (cytosol)
   Genes: k141_54_9

65. R hydroxy phenyl acyl CoA thioesterase  Phenyl C50 (RHACOAEP50)
   3 Hydroxyphenylpentanoyl CoA + H2O → 3 Hydroxy 5 phenylpentanoic acic + CoA + H+  (cytosol)

66. R 3 Hydroxyacid Acyl CoA Synthetase  Phenyl C50 (ACSPHACP50)
   3 Hydroxy 5 phenylpentanoic acic + ATP + CoA → 3 Hydroxyphenylpentanoyl CoA + AMP + Diphosphate  (cytosol)
   Genes: k141_137_23

67. R  Hydroxyacyl CoANADP oxidoreductase (RHACOARP60)
   3 Oxophenylhexanoyl CoA + H+ + NADPH ⇌ 3 Hydroxyphenylhexanoyl CoA + NADP+  (cytosol)
   Genes: k141_70_25

68. 3 hydroxyacyl Coa dehydratase   3R  3 hydroxyphenylhexanoyl CoA (RECOAH15)
   3 Hydroxyphenylhexanoyl CoA ⇌ H2O + Phenyl hexa 2 enoyl CoA  (cytosol)
   Genes: k141_54_9

69. R hydroxy phenyl acyl CoA thioesterase  Phenyl C60 (RHACOAEP60)
   3 Hydroxyphenylhexanoyl CoA + H2O → 3 Hydroxy 6 phenylhexanoic acid + CoA + H+  (cytosol)

70. R 3 Hydroxyacid Acyl CoA Synthetase  Phenyl C60 (ACSPHACP60)
   3 Hydroxy 6 phenylhexanoic acid + ATP + CoA → 3 Hydroxyphenylhexanoyl CoA + AMP + Diphosphate  (cytosol)
   Genes: k141_137_23

71. R  Hydroxyacyl CoANADP oxidoreductase (RHACOARP70)
   3 Oxophenylheptanoyl CoA + H+ + NADPH ⇌ 3 Hydroxyphenylheptanoyl CoA + NADP+  (cytosol)
   Genes: k141_70_25

72. 3 hydroxyacyl Coa dehydratase   3R  3 hydroxyphenylheptanoyl CoA (RECOAH14)
   3 Hydroxyphenylheptanoyl CoA ⇌ H2O + Phenyl hepta 2 enoyl CoA  (cytosol)
   Genes: k141_54_9

73. R hydroxy phenyl acyl CoA thioesterase  Phenyl C70 (RHACOAEP70)
   3 Hydroxyphenylheptanoyl CoA + H2O → 3 Hydroxy 7 phenylheptanoic acid + CoA + H+  (cytosol)

74. R 3 Hydroxyacid Acyl CoA Synthetase  Phenyl C70 (ACSPHACP70)
   3 Hydroxy 7 phenylheptanoic acid + ATP + CoA → 3 Hydroxyphenylheptanoyl CoA + AMP + Diphosphate  (cytosol)
   Genes: k141_137_23

75. R  Hydroxyacyl CoANADP oxidoreductase (RHACOARP80)
   3 Oxophenyloctanoyl CoA + H+ + NADPH ⇌ 3 Hydroxyphenyloctanoyl CoA + NADP+  (cytosol)
   Genes: k141_70_25

76. 3 hydroxyacyl Coa dehydratase   3R  3 hydroxyphenyloctanoyl CoA (RECOAH13)
   3 Hydroxyphenyloctanoyl CoA ⇌ H2O + Phenyl octa 2 enoyl CoA  (cytosol)
   Genes: k141_54_9

77. R hydroxy phenyl acyl CoA thioesterase  Phenyl C80 (RHACOAEP80)
   3 Hydroxyphenyloctanoyl CoA + H2O → 3 Hydroxy 8 phenyloctanoic acid + CoA + H+  (cytosol)

78. R 3 Hydroxyacid Acyl CoA Synthetase  Phenyl C80 (ACSPHACP80)
   3 Hydroxy 8 phenyloctanoic acid + ATP + CoA → 3 Hydroxyphenyloctanoyl CoA + AMP + Diphosphate  (cytosol)
   Genes: k141_137_23

79. R  Hydroxyacyl CoANADP oxidoreductase (RHACOARP90)
   3 Oxophenylnonanoyl CoA + H+ + NADPH ⇌ 3 Hydroxyphenylnonanoyl CoA + NADP+  (cytosol)
   Genes: k141_70_25

80. 3 hydroxyacyl Coa dehydratase   3R  3 hydroxyphenylnonanoyl CoA (RECOAH12)
   3 Hydroxyphenylnonanoyl CoA ⇌ H2O + Phenyl nona 2 enoyl CoA  (cytosol)
   Genes: k141_54_9

81. R hydroxy phenyl acyl CoA thioesterase  Phenyl C90 (RHACOAEP90)
   3 Hydroxyphenylnonanoyl CoA + H2O → 3 Hydroxy 9 phenylnonanoic acid + CoA + H+  (cytosol)

82. R 3 Hydroxyacid Acyl CoA Synthetase  Phenyl C90 (ACSPHACP90)
   3 Hydroxy 9 phenylnonanoic acid + ATP + CoA → 3 Hydroxyphenylnonanoyl CoA + AMP + Diphosphate  (cytosol)
   Genes: k141_137_23

83. R  Hydroxyacyl CoANADP oxidoreductase (RHACOART60)
   3 Oxo 6 acetylthiohexanoyl CoA + H+ + NADPH ⇌ 3 Hydroxy 6 acetylthiohexanoyl CoA + NADP+  (cytosol)
   Genes: k141_70_25

84. 3 hydroxyacyl Coa dehydratase   3R  3 hydroxy 6 acetylthiohexanoyl CoA (RECOAH19)
   3 Hydroxy 6 acetylthiohexanoyl CoA ⇌ 6 acetylthiohex 2 enoyl CoA + H2O  (cytosol)
   Genes: k141_54_9

85. R hydroxy acetylthio acyl CoA thioesterase  Acetylthio C60 (RHACOAET60)
   3 Hydroxy 6 acetylthiohexanoyl CoA + H2O → 3 Hydroxy 6acetylthiohexanoic acid + CoA + H+  (cytosol)

86. R 3 Hydroxyacid Acyl CoA Synthetase  Acetylthio C60 (ACSPHACT60)
   3 Hydroxy 6acetylthiohexanoic acid + ATP + CoA → 3 Hydroxy 6 acetylthiohexanoyl CoA + AMP + Diphosphate  (cytosol)
   Genes: k141_137_23

87. R 3 Hydroxyacid Acyl CoA Synthetase  C160 (ACSPHAC160)
   3 Hydroxyhexadecanoic acid + ATP + CoA → 3 Hydroxyhexadecanoyl CoA + AMP + Diphosphate  (cytosol)
   Genes: k141_137_23

88. 3 hydroxyacyl Coa dehydratase   3R  3 hydroxyhexadecanoyl CoA (RECOAH7)
   3 Hydroxyhexadecanoyl CoA ⇌ H2O + Trans-Hexadec-2-enoyl-CoA  (cytosol)
   Genes: k141_54_9

89. R hydroxy acyl CoA thioesterase  C160 (RHACOAE160)
   3 Hydroxyhexadecanoyl CoA + H2O → 3 Hydroxyhexadecanoic acid + CoA + H+  (cytosol)

90. R 3 Hydroxyacid Acyl CoA Synthetase  C50 (ACSPHAC50)
   3 Hydroxypentanoic acid + ATP + CoA → 3 Hydroxpypentoyl CoA + AMP + Diphosphate  (cytosol)
   Genes: k141_137_23

91. 3 hydroxyacyl Coa dehydratase   3R  3 hydroxypentanoyl CoA (RECOAH8)
   3 Hydroxpypentoyl CoA ⇌ H2O + Pent-2-enoyl-CoA  (cytosol)
   Genes: k141_54_9

92. R hydroxy acyl CoA thioesterase  C50 (RHACOAE50)
   3 Hydroxpypentoyl CoA + H2O → 3 Hydroxypentanoic acid + CoA + H+  (cytosol)

93. R 3 Hydroxyacid Acyl CoA Synthetase  Acetylthio C40 (ACSPHACT40)
   3 Hydroxy 4 acetylthiobutanoic acid + ATP + CoA → 3 Hydroxy 4 acetylthiobutanyl CoA + AMP + Diphosphate  (cytosol)
   Genes: k141_137_23

94. 3 hydroxyacyl Coa dehydratase   3R  3 hydroxy 4 acetylthiobutanoyl CoA (RECOAH20)
   3 Hydroxy 4 acetylthiobutanyl CoA ⇌ 4 acetylthiobut 2 enoyl CoA + H2O  (cytosol)
   Genes: k141_54_9

95. R hydroxy acetylthio acyl CoA thioesterase  Acetylthio C40 (RHACOAET40)
   3 Hydroxy 4 acetylthiobutanyl CoA + H2O → 3 Hydroxy 4 acetylthiobutanoic acid + CoA + H+  (cytosol)